One subsystem of Path2Models BMID000000142471, a genome-scale metabolic model of Methanoregula formicica (strain DSM 22288 / NBRC 105244 / SMSP): 8 reactions and 5 genes.
The model assigns no subsystems; reactions are grouped by the KEGG pathway of their KEGG reaction, so a group may be only a fragment of its pathway. Arrows are two-way because the pipeline did not curate directions.

- acetate + L-cysteine zwitterion <=> O-acetyl-L-serine zwitterion + hydrogen sulfide in the intracellular. O3-acetyl-L-serine:hydrogen-sulfide 2-amino-2-carboxyethyltransferase (EC 2.5.1.47, 2.5.1.49, 2.5.1.65, 4.2.99.8), encoded by cysK.
- CoA + O-acetyl-L-serine zwitterion <=> acetyl-CoA(4-) + L-serine in the intracellular. acetyl-CoA:L-serine O-acetyltransferase (EC 2.3.1.30), encoded by cysE.
- H(+) + thioredoxin disulfide + adenosine 3',5'-bisphosphate + HSO(3)(-) <=> thioredoxin + 3'-phosphoadenosine-5'-phosphosulfate in the intracellular. adenosine 3',5'-bisphosphate,sulfite:oxidized-thioredoxin oxidoreductase (3'-phosphoadenosine-5'-phosphosulfate -forming) (EC 1.8.4.8), encoded by METFOR_RS10010.
- H(+) + 3'-phosphoadenosine-5'-phosphosulfate + ADP <=> adenosine 5'-phosphosulfate + ATP in the intracellular. ATP:adenylylsulfate 3'-phosphotransferase (EC 2.7.1.25), encoded by cysC.
- H(+) + ATP + sulfate <=> diphosphate(3-) + adenosine 5'-phosphosulfate in the intracellular. ATP:sulfate adenylyltransferase (EC 2.7.7.4), encoded by cysD.
- H2O + 3'-phosphoadenosine-5'-phosphosulfate <=> adenosine 5'-phosphosulfate + phosphate in the intracellular. 3'-Phospho-5'-adenylyl sulfate 3'-phosphohydrolase (EC 3.1.3.7), encoded by cysC.
- H(+) + sulfate + ADP <=> adenosine 5'-phosphosulfate + phosphate in the intracellular. ADP:sulfate adenylyltransferase (EC 2.7.7.5), encoded by cysD.
- H2O + adenosine 5'-phosphosulfate <=> 2 H(+) + AMP + sulfate in the intracellular. Adenylylsulfate sulfohydrolase (EC 3.6.2.1), encoded by cysD.

Genes: cysD, cysC, cysK, cysE, METFOR_RS10010

Subsystem: Sulfur metabolism